One subsystem of Clostridium difficile R20291 (csbl/Jenior_CdifficileGENRE_2021), a genome-scale metabolic model of Clostridioides difficile R20291: 12 reactions and 10 genes.
The model file names no subsystems; reactions are grouped by the subsystem or pathway that their identifiers have in BiGG, VMH, KEGG or MetaCyc, so a group may be only a fragment of its pathway.

1. 5-methyltetrahydrofolate:NADP+ oxidoreductase, EC 1.5.1.20
   NADP + 5-Methyltetrahydrofolate <=> NADPH + H+ + 5-10-Methylenetetrahydrofolate  (cytosol)
   Genes: 645463.3.peg.706

2. 5,10-methylenetetrahydrofolate:NADP+ oxidoreductase, EC 1.5.1.5
   NADP + 5-10-Methylenetetrahydrofolate <=> NADPH + 5-10-Methenyltetrahydrofolate  (cytosol)
   Genes: 645463.3.peg.704 and 645463.3.peg.704

3. 5,10-Methenyltetrahydrofolate 5-hydrolase(decyclizing), EC 3.5.4.9
   H2O + 5-10-Methenyltetrahydrofolate <=> H+ + 10-Formyltetrahydrofolate  (cytosol)

4. 5-Formiminotetrahydrofolate ammonia-lyase (cyclizing), EC 4.3.1.4
   NH3 + 5-10-Methenyltetrahydrofolate => 2 H+ + 5-Formiminotetrahydrofolate  (cytosol)
   Genes: 645463.3.peg.703

5. rxn03005, EC 2.1.2.2
   2 H+ + Tetrahydrofolate + N-Formyl-GAR <=> H2O + 5-10-Methenyltetrahydrofolate + GAR  (cytosol)
   Genes: 645463.3.peg.233

6. S-Aminomethyldihydrolipoylprotein:(6S)-tetrahydrofolate aminomethyltransferase (ammonia-forming), EC 2.1.2.10
   H2O + 5-10-Methenyltetrahydrofolate <=> H+ + 5-Formyltetrahydrofolate  (cytosol)
   Genes: 645463.3.peg.233

7. 5-Formyltetrahydrofolate:L-glutamate N-formiminotransferase, EC 2.1.2.5
   L-Glutamate + 5-Formyltetrahydrofolate <=> H+ + Tetrahydrofolate + N-Formyl-L-glutamate  (cytosol)
   Genes: 645463.3.peg.2630

8. Formate:tetrahydrofolate ligase (ADP-forming), EC 6.3.4.3
   ATP + Formate + Tetrahydrofolate => ADP + Phosphate + 10-Formyltetrahydrofolate  (cytosol)
   Genes: 645463.3.peg.702

9. 5,6,7,8-Tetrahydrofolate:NADP+ oxidoreductase, EC 1.5.1.3
   NADP + Tetrahydrofolate <=> NADPH + H+ + Dihydrofolate  (cytosol)
   Genes: 645463.3.peg.2865 or 645463.3.peg.58 or 645463.3.peg.2866

10. Dihydrofolate:NADP+ oxidoreductase, EC 1.5.1.3
   NADP + Dihydrofolate <=> NADPH + H+ + Folate  (cytosol)
   Genes: 645463.3.peg.2865 or 645463.3.peg.58 or 645463.3.peg.2866

11. 5-Formyltetrahydrofolate cyclo-ligase (ADP-forming), EC 6.3.3.2
   ATP + 5-Formyltetrahydrofolate => ADP + Phosphate + 5-10-Methenyltetrahydrofolate  (cytosol)
   Genes: 645463.3.peg.3495

12. 5-methyltetrahydrofolate:NAD+ oxidoreductase, EC 1.5.1.20
   NAD + 5-Methyltetrahydrofolate <=> NADH + H+ + 5-10-Methylenetetrahydrofolate  (cytosol)
   Genes: 645463.3.peg.706

Subsystem: One carbon pool by folate